One subsystem of AGORA2 Streptococcus agalactiae MRI Z1 215, a genome-scale metabolic model of Streptococcus agalactiae MRI Z1 215, version 2.01: 3 reactions and 9 genes.

1. 3, 4-Dihydroxyphenylethyleneglycol:NAD+ Oxidoreductase, EC 1.1.1.1
   3,4-Dihydroxymandelaldehyde + H+ + NADH ⇌ 3,4-Dihydroxyphenylethyleneglycol + NAD+  (cytosol)
   Genes: SAG0163_RS120010 or SAG0163_RS118650 or SAG0163_RS120005 or QOR44_RS07990

2. ATP:[protein]-L-tyrosine O-phosphotransferase (receptor-type)
   ATP + H+ + Protein tyrosine ⇌ Protein Tyrosine Phosphate + ADP  (cytosol)
   Genes: WP_000620980.1 or WP_017649567.1 or WP_017649561.1

3. Tyrosine Transaminase, EC 2.6.1.1, 2.6.1.5, 2.6.1.57, 2.6.1.9
   2-Oxoglutarate + L-tyrosine ⇌ 3-(4-hydroxyphenyl)pyruvate + L-glutamate  (cytosol)
   Genes: 1154878.3.1561_21.peg or 1154878.3.329_18.peg

Subsystem: Tyrosine metabolism